One subsystem of AGORA2 Escherichia coli KTE93, a genome-scale metabolic model of Escherichia coli KTE93, version 2.01: 1142 reactions (part 1 of 6).

- 1,5-Diaminopentane [extracellular space] ⇌ 1,5-Diaminopentane [periplasm]. 1,5-Diaminopentane diffusion extracellular to periplasm, no gene assigned.
- 1,5-Diaminopentane [cytosol] + H+ [periplasm] + L-lysine [periplasm] ⇌ 1,5-Diaminopentane [periplasm] + H+ [cytosol] + L-lysine [cytosol]. Lysine/Cadaverine antiporter, periplasmatic, no gene assigned.
- H+ [periplasm] + L-lysine [periplasm] ⇌ H+ [cytosol] + L-lysine [cytosol]. L-lysine reversible transport via proton symport, periplasmatic, no gene assigned.
- H+ [periplasm] + L-lysine [cytosol] → H+ [cytosol] + L-lysine [periplasm]. L-lysine transport out via proton antiport (cytoplasm to extracellular), periplasmatic, no gene assigned.
- L-lysine [extracellular space] ⇌ L-lysine [periplasm]. L-lysine diffusion extracellular to periplasm, no gene assigned.
- 1,5-Diaminopentane [cytosol] → 1,5-Diaminopentane [periplasm]. 1,5-Diaminopentane (cadaverine) export, periplasmatic, no gene assigned.
- 1-hydroxy S-ibuprofen-glucuronide [extracellular space] ⇌ 1-hydroxy S-ibuprofen-glucuronide [periplasm]. 1-hydroxy S-ibuprofen-glucuronide diffusion extracellular to periplasm, no gene assigned.
- 1-hydroxy S-ibuprofen-glucuronide [periplasm] + H+ [periplasm] → 1-hydroxy S-ibuprofen-glucuronide [cytosol] + H+ [cytosol]. Glucuronate transport in via proton symport (in),1-hydroxy S-ibuprofen-glucuronide, periplasmatic, no gene assigned.
- 1-hydroxy S-ibuprofen [cytosol] → 1-hydroxy S-ibuprofen [periplasm]. beta-glucuronidase reaction product export,1-hydroxy S-ibuprofen, periplasmatic, no gene assigned.
- 1-hydroxy S-ibuprofen [extracellular space] ⇌ 1-hydroxy S-ibuprofen [periplasm]. 1-hydroxy S-ibuprofen diffusion extracellular to periplasm, no gene assigned.
- 1-OH-midazolam-glucuronide [extracellular space] ⇌ 1-OH-midazolam-glucuronide [periplasm]. 1-OH-midazolam-glucuronide diffusion extracellular to periplasm, no gene assigned.
- 1-OH-midazolam-glucuronide [periplasm] + H+ [periplasm] → 1-OH-midazolam-glucuronide [cytosol] + H+ [cytosol]. Glucuronate transport in via proton symport 1-OH-midazolam-glucuronide, periplasmatic, no gene assigned.
- 1-OH-midazolam [cytosol] → 1-OH-midazolam [periplasm]. beta-glucuronidase reaction product export 1-OH-midazolam, periplasmatic, no gene assigned.
- 1-OH-midazolam [extracellular space] ⇌ 1-OH-midazolam [periplasm]. 1-OH-midazolam diffusion extracellular to periplasm, no gene assigned.
- 2-Dehydro-3-deoxy-D-gluconate [extracellular space] ⇌ 2-Dehydro-3-deoxy-D-gluconate [periplasm]. 2-Dehydro-3-deoxy-D-gluconate diffusion extracellular to periplasm, no gene assigned.
- 2-Dehydro-3-deoxy-D-gluconate [periplasm] + H+ [periplasm] ⇌ 2-Dehydro-3-deoxy-D-gluconate [cytosol] + H+ [cytosol]. 2-dehydro-3-deoxy-D-gluconate transport via proton symport, reversible, periplasmatic, no gene assigned.
- 2-Demethylmenaquinone 8 [extracellular space] ⇌ 2-Demethylmenaquinone 8 [periplasm]. 2-Demethylmenaquinone 8 diffusion extracellular to periplasm, no gene assigned.
- 2-Demethylmenaquinone 8 [periplasm] + ATP [cytosol] + H2O [cytosol] → 2-Demethylmenaquinone 8 [cytosol] + ADP [cytosol] + H+ [cytosol] + phosphate [cytosol]. 2-Demethylmenaquinone 8 uptake via ABC transporter, periplasmatic, no gene assigned.
- 2-hydroxy-atorvastatin-acyl-glucuronide [extracellular space] ⇌ 2-hydroxy-atorvastatin-acyl-glucuronide [periplasm]. 2-hydroxy-atorvastatin-acyl-glucuronide diffusion extracellular to periplasm, no gene assigned.
- 2-hydroxy-atorvastatin-acyl-glucuronide [periplasm] + H+ [periplasm] → 2-hydroxy-atorvastatin-acyl-glucuronide [cytosol] + H+ [cytosol]. Glucuronate transport in via proton symport 2-hydroxy-atorvastatin-acyl-glucuronide, periplasmatic, no gene assigned.
- 2-hydroxy-atorvastatin-acid / ortho-hydroxy-atorvastatin acid [cytosol] → 2-hydroxy-atorvastatin-acid / ortho-hydroxy-atorvastatin acid [periplasm]. beta-glucuronidase reaction product export 2-hydroxy-atorvastatin-acid / ortho-hydroxy-atorvastatin acid, periplasmatic, no gene assigned.
- 2-hydroxy-atorvastatin-acid / ortho-hydroxy-atorvastatin acid [extracellular space] ⇌ 2-hydroxy-atorvastatin-acid / ortho-hydroxy-atorvastatin acid [periplasm]. 2-hydroxy-atorvastatin-acid / ortho-hydroxy-atorvastatin acid diffusion extracellular to periplasm, no gene assigned.
- 2-hydroxy-atorvastatin-lactone-glucuronide [extracellular space] ⇌ 2-hydroxy-atorvastatin-lactone-glucuronide [periplasm]. 2-hydroxy-atorvastatin-lactone-glucuronide diffusion extracellular to periplasm, no gene assigned.
- 2-hydroxy-atorvastatin-lactone-glucuronide [periplasm] + H+ [periplasm] → 2-hydroxy-atorvastatin-lactone-glucuronide [cytosol] + H+ [cytosol]. Glucuronate transport in via proton symport 2-hydroxy-atorvastatin-lactone-glucuronide, periplasmatic, no gene assigned.
- 2-hydroxy-atorvastatin-lactone / ortho-hydroxy-atorvastatin lactone [cytosol] → 2-hydroxy-atorvastatin-lactone / ortho-hydroxy-atorvastatin lactone [periplasm]. beta-glucuronidase reaction product export 2-hydroxy-atorvastatin-lactone / ortho-hydroxy-atorvastatin lactone, periplasmatic, no gene assigned.
- 2-hydroxy-atorvastatin-lactone / ortho-hydroxy-atorvastatin lactone [extracellular space] ⇌ 2-hydroxy-atorvastatin-lactone / ortho-hydroxy-atorvastatin lactone [periplasm]. 2-hydroxy-atorvastatin-lactone / ortho-hydroxy-atorvastatin lactone diffusion extracellular to periplasm, no gene assigned.
- 2-hydroxy S-ibuprofen-glucuronide [extracellular space] ⇌ 2-hydroxy S-ibuprofen-glucuronide [periplasm]. 2-hydroxy S-ibuprofen-glucuronide diffusion extracellular to periplasm, no gene assigned.
- 2-hydroxy S-ibuprofen-glucuronide [periplasm] + H+ [periplasm] → 2-hydroxy S-ibuprofen-glucuronide [cytosol] + H+ [cytosol]. Glucuronate transport in via proton symport (in),2-hydroxy S-ibuprofen-glucuronide, periplasmatic, no gene assigned.
- 2-hydroxy-S-ibuprofen [cytosol] → 2-hydroxy-S-ibuprofen [periplasm]. beta-glucuronidase reaction product export,2-hydroxy-S-ibuprofen, periplasmatic, no gene assigned.
- 2-hydroxy-S-ibuprofen [extracellular space] ⇌ 2-hydroxy-S-ibuprofen [periplasm]. 2-hydroxy-S-ibuprofen diffusion extracellular to periplasm, no gene assigned.
- 2-Hydroxyphenylacetate [extracellular space] ⇌ 2-Hydroxyphenylacetate [periplasm]. 2-Hydroxyphenylacetate diffusion extracellular to periplasm, no gene assigned.
- 2-Hydroxyphenylacetate [periplasm] + H+ [periplasm] ⇌ 2-Hydroxyphenylacetate [cytosol] + H+ [cytosol]. 2-Hydroxyphenylacetate transport in via proton symport reversible, periplasmatic, no gene assigned.
- 2-Oxobutanoate [extracellular space] ⇌ 2-Oxobutanoate [periplasm]. 2-Oxobutanoate diffusion extracellular to periplasm, no gene assigned.
- 2-Oxobutanoate [periplasm] + H+ [periplasm] ⇌ 2-Oxobutanoate [cytosol] + H+ [cytosol]. 2-Oxobutanoate transport via proton symport, reversible, periplasmatic, no gene assigned.
- 2-Hydroxy Carbamazepine Glucuronide [extracellular space] ⇌ 2-Hydroxy Carbamazepine Glucuronide [periplasm]. 2-Hydroxy Carbamazepine Glucuronide diffusion extracellular to periplasm, no gene assigned.
- 2-Hydroxy Carbamazepine Glucuronide [periplasm] + H+ [periplasm] → 2-Hydroxy Carbamazepine Glucuronide [cytosol] + H+ [cytosol]. Glucuronate transport in via proton symport 2-Hydroxy Carbamazepine Glucuronide, periplasmatic, no gene assigned.
- 2-Hydroxycarbamazepine [cytosol] → 2-Hydroxycarbamazepine [periplasm]. beta-glucuronidase reaction product export 2-Hydroxycarbamazepine, periplasmatic, no gene assigned.
- 2-Hydroxycarbamazepine [extracellular space] ⇌ 2-Hydroxycarbamazepine [periplasm]. 2-Hydroxycarbamazepine diffusion extracellular to periplasm, no gene assigned.
- 2-Hydroxymetronidazole Glucuronide [extracellular space] ⇌ 2-Hydroxymetronidazole Glucuronide [periplasm]. 2-Hydroxymetronidazole Glucuronide diffusion extracellular to periplasm, no gene assigned.
- 2-Hydroxymetronidazole Glucuronide [periplasm] + H+ [periplasm] → 2-Hydroxymetronidazole Glucuronide [cytosol] + H+ [cytosol]. Glucuronate transport in via proton symport 2-Hydroxymetronidazole Glucuronide, periplasmatic, no gene assigned.
- 2-Hydroxymetronidazole [cytosol] → 2-Hydroxymetronidazole [periplasm]. beta-glucuronidase reaction product export 2-Hydroxymetronidazole, periplasmatic, no gene assigned.
- 2-Hydroxymetronidazole [extracellular space] ⇌ 2-Hydroxymetronidazole [periplasm]. 2-Hydroxymetronidazole diffusion extracellular to periplasm, no gene assigned.
- 3-hydroxy S-ibuprofen-glucuronide [extracellular space] ⇌ 3-hydroxy S-ibuprofen-glucuronide [periplasm]. 3-hydroxy S-ibuprofen-glucuronide diffusion extracellular to periplasm, no gene assigned.
- 3-hydroxy S-ibuprofen-glucuronide [periplasm] + H+ [periplasm] → 3-hydroxy S-ibuprofen-glucuronide [cytosol] + H+ [cytosol]. Glucuronate transport in via proton symport (in),3-hydroxy S-ibuprofen-glucuronide, periplasmatic, no gene assigned.
- 3-hydroxy S-ibuprofen [cytosol] → 3-hydroxy S-ibuprofen [periplasm]. beta-glucuronidase reaction product export,3-hydroxy S-ibuprofen, periplasmatic, no gene assigned.
- 3-hydroxy S-ibuprofen [extracellular space] ⇌ 3-hydroxy S-ibuprofen [periplasm]. 3-hydroxy S-ibuprofen diffusion extracellular to periplasm, no gene assigned.
- 3-methoxy-acetaminophen [cytosol] → 3-methoxy-acetaminophen [periplasm]. beta-glucuronidase reaction product export 3-methoxy-acetaminophen, periplasmatic, no gene assigned.
- 3-methoxy-acetaminophen [extracellular space] ⇌ 3-methoxy-acetaminophen [periplasm]. 3-methoxy-acetaminophen diffusion extracellular to periplasm, no gene assigned.
- 3-Hydroxy Carbamazepine Glucuronide [extracellular space] ⇌ 3-Hydroxy Carbamazepine Glucuronide [periplasm]. 3-Hydroxy Carbamazepine Glucuronide diffusion extracellular to periplasm, no gene assigned.
- 3-Hydroxy Carbamazepine Glucuronide [periplasm] + H+ [periplasm] → 3-Hydroxy Carbamazepine Glucuronide [cytosol] + H+ [cytosol]. Glucuronate transport in via proton symport 3-Hydroxy Carbamazepine Glucuronide, periplasmatic, no gene assigned.
- 3-Hydroxycarbamazepine [cytosol] → 3-Hydroxycarbamazepine [periplasm]. beta-glucuronidase reaction product export 3-Hydroxycarbamazepine, periplasmatic, no gene assigned.
- 3-Hydroxycarbamazepine [extracellular space] ⇌ 3-Hydroxycarbamazepine [periplasm]. 3-Hydroxycarbamazepine diffusion extracellular to periplasm, no gene assigned.
- 3-Hydroxydesloratadine Glucuronide [extracellular space] ⇌ 3-Hydroxydesloratadine Glucuronide [periplasm]. 3-Hydroxydesloratadine Glucuronide diffusion extracellular to periplasm, no gene assigned.
- 3-Hydroxydesloratadine Glucuronide [periplasm] + H+ [periplasm] → 3-Hydroxydesloratadine Glucuronide [cytosol] + H+ [cytosol]. Glucuronate transport in via proton symport 3-Hydroxydesloratadine Glucuronide, periplasmatic, no gene assigned.
- 3-Hydroxydesloratadine [cytosol] → 3-Hydroxydesloratadine [periplasm]. beta-glucuronidase reaction product export 3-Hydroxydesloratadine, periplasmatic, no gene assigned.
- 3-Hydroxydesloratadine [extracellular space] ⇌ 3-Hydroxydesloratadine [periplasm]. 3-Hydroxydesloratadine diffusion extracellular to periplasm, no gene assigned.
- 3-Hydroxy N-Desethylamiodarone Glucuronide (3-Hydroxy_MDEA_Glc) (M15) [extracellular space] ⇌ 3-Hydroxy N-Desethylamiodarone Glucuronide (3-Hydroxy_MDEA_Glc) (M15) [periplasm]. 3-Hydroxy N-Desethylamiodarone Glucuronide (3-Hydroxy_MDEA_Glc) (M15) diffusion extracellular to periplasm, no gene assigned.
- 3-Hydroxy N-Desethylamiodarone Glucuronide (3-Hydroxy_MDEA_Glc) (M15) [periplasm] + H+ [periplasm] → 3-Hydroxy N-Desethylamiodarone Glucuronide (3-Hydroxy_MDEA_Glc) (M15) [cytosol] + H+ [cytosol]. Glucuronate transport in via proton symport 3-Hydroxy N-Desethylamiodarone Glucuronide (3-Hydroxy_MDEA_Glc) (M15), periplasmatic, no gene assigned.
- 3-Hydroxy N-Desethylamiodarone (3-Hydroxy_MDEA) (M8) [cytosol] → 3-Hydroxy N-Desethylamiodarone (3-Hydroxy_MDEA) (M8) [periplasm]. beta-glucuronidase reaction product export 3-Hydroxy N-Desethylamiodarone (3-Hydroxy_MDEA) (M8), periplasmatic, no gene assigned.
- 3-Hydroxy N-Desethylamiodarone (3-Hydroxy_MDEA) (M8) [extracellular space] ⇌ 3-Hydroxy N-Desethylamiodarone (3-Hydroxy_MDEA) (M8) [periplasm]. 3-Hydroxy N-Desethylamiodarone (3-Hydroxy_MDEA) (M8) diffusion extracellular to periplasm, no gene assigned.
- 3-Hydroxymorphinan O-Glucuronide [extracellular space] ⇌ 3-Hydroxymorphinan O-Glucuronide [periplasm]. 3-Hydroxymorphinan O-Glucuronide diffusion extracellular to periplasm, no gene assigned.
- 3-Hydroxymorphinan O-Glucuronide [periplasm] + H+ [periplasm] → 3-Hydroxymorphinan O-Glucuronide [cytosol] + H+ [cytosol]. Glucuronate transport in via proton symport 3-Hydroxymorphinan O-Glucuronide, periplasmatic, no gene assigned.
- 3-Hydroxymorphinan [cytosol] → 3-Hydroxymorphinan [periplasm]. beta-glucuronidase reaction product export 3-Hydroxymorphinan, periplasmatic, no gene assigned.
- 3-Hydroxymorphinan [extracellular space] ⇌ 3-Hydroxymorphinan [periplasm]. 3-Hydroxymorphinan diffusion extracellular to periplasm, no gene assigned.
- 4-Aminobutanoate [extracellular space] ⇌ 4-Aminobutanoate [periplasm]. 4-Aminobutanoate diffusion extracellular to periplasm, no gene assigned.
- 4-Aminobutanoate [periplasm] + H+ [periplasm] → 4-Aminobutanoate [cytosol] + H+ [cytosol]. 4-aminobutyrate reversible transport in via proton symport, irreversible, periplasmatic, no gene assigned.
- 4-Aminobutanoate [cytosol] + L-glutamate [periplasm] ⇌ 4-Aminobutanoate [periplasm] + L-glutamate [cytosol]. 4-aminobutyrate/glutamate antiport, periplasmatic, no gene assigned.
- 4-Aminobenzoate [extracellular space] ⇌ 4-Aminobenzoate [periplasm]. 4-Aminobenzoate diffusion extracellular to periplasm, no gene assigned.
- 4-Aminobenzoate [periplasm] + H+ [periplasm] → 4-Aminobenzoate [cytosol] + H+ [cytosol]. 4-aminobenzoic acid transport via proton symport, periplasmatic, no gene assigned.
- 4-Dehydroxytempol 1-O-Glucuronide [extracellular space] ⇌ 4-Dehydroxytempol 1-O-Glucuronide [periplasm]. 4-Dehydroxytempol 1-O-Glucuronide diffusion extracellular to periplasm, no gene assigned.
- 4-Dehydroxytempol 1-O-Glucuronide [periplasm] + H+ [periplasm] → 4-Dehydroxytempol 1-O-Glucuronide [cytosol] + H+ [cytosol]. Glucuronate transport in via proton symport 4-Dehydroxytempol 1-O-Glucuronide, periplasmatic, no gene assigned.
- 4-Dehydroxytempol [cytosol] → 4-Dehydroxytempol [periplasm]. beta-glucuronidase reaction product export 4-Dehydroxytempol, periplasmatic, no gene assigned.
- 4-Dehydroxytempol [extracellular space] ⇌ 4-Dehydroxytempol [periplasm]. 4-Dehydroxytempol diffusion extracellular to periplasm, no gene assigned.
- 4-OH-midazolam-glucuronide [extracellular space] ⇌ 4-OH-midazolam-glucuronide [periplasm]. 4-OH-midazolam-glucuronide diffusion extracellular to periplasm, no gene assigned.
- 4-OH-midazolam-glucuronide [periplasm] + H+ [periplasm] → 4-OH-midazolam-glucuronide [cytosol] + H+ [cytosol]. Glucuronate transport in via proton symport 4-OH-midazolam-glucuronide, periplasmatic, no gene assigned.
- 4-OH-midazolam [cytosol] → 4-OH-midazolam [periplasm]. beta-glucuronidase reaction product export 4-OH-midazolam, periplasmatic, no gene assigned.
- 4-OH-midazolam [extracellular space] ⇌ 4-OH-midazolam [periplasm]. 4-OH-midazolam diffusion extracellular to periplasm, no gene assigned.
- 4-Hydroxydiclofenac Glucuronide [extracellular space] ⇌ 4-Hydroxydiclofenac Glucuronide [periplasm]. 4-Hydroxydiclofenac Glucuronide diffusion extracellular to periplasm, no gene assigned.
- 4-Hydroxydiclofenac Glucuronide [periplasm] + H+ [periplasm] → 4-Hydroxydiclofenac Glucuronide [cytosol] + H+ [cytosol]. Glucuronate transport in via proton symport 4-Hydroxydiclofenac Glucuronide, periplasmatic, no gene assigned.
- 4-Hydroxydiclofenac [cytosol] → 4-Hydroxydiclofenac [periplasm]. beta-glucuronidase reaction product export 4-Hydroxydiclofenac, periplasmatic, no gene assigned.
- 4-Hydroxydiclofenac [extracellular space] ⇌ 4-Hydroxydiclofenac [periplasm]. 4-Hydroxydiclofenac diffusion extracellular to periplasm, no gene assigned.
- 4-Hydroxybenzyl Ketoprofen Glucuronide [extracellular space] ⇌ 4-Hydroxybenzyl Ketoprofen Glucuronide [periplasm]. 4-Hydroxybenzyl Ketoprofen Glucuronide diffusion extracellular to periplasm, no gene assigned.
- 4-Hydroxybenzyl Ketoprofen Glucuronide [periplasm] + H+ [periplasm] → 4-Hydroxybenzyl Ketoprofen Glucuronide [cytosol] + H+ [cytosol]. Glucuronate transport in via proton symport 4-Hydroxybenzyl Ketoprofen Glucuronide, periplasmatic, no gene assigned.
- 4-Hydroxybenzyl Ketoprofen [cytosol] → 4-Hydroxybenzyl Ketoprofen [periplasm]. beta-glucuronidase reaction product export 4-Hydroxybenzyl Ketoprofen, periplasmatic, no gene assigned.
- 4-Hydroxybenzyl Ketoprofen [extracellular space] ⇌ 4-Hydroxybenzyl Ketoprofen [periplasm]. 4-Hydroxybenzyl Ketoprofen diffusion extracellular to periplasm, no gene assigned.
- 4-Hydroxy Levamisole Glucuronide [extracellular space] ⇌ 4-Hydroxy Levamisole Glucuronide [periplasm]. 4-Hydroxy Levamisole Glucuronide diffusion extracellular to periplasm, no gene assigned.
- 4-Hydroxy Levamisole Glucuronide [periplasm] + H+ [periplasm] → 4-Hydroxy Levamisole Glucuronide [cytosol] + H+ [cytosol]. Glucuronate transport in via proton symport 4-Hydroxy Levamisole Glucuronide, periplasmatic, no gene assigned.
- 4-Hydroxy Levamisole (M1) [cytosol] → 4-Hydroxy Levamisole (M1) [periplasm]. beta-glucuronidase reaction product export 4-Hydroxy Levamisole (M1), periplasmatic, no gene assigned.
- 4-Hydroxy Levamisole (M1) [extracellular space] ⇌ 4-Hydroxy Levamisole (M1) [periplasm]. 4-Hydroxy Levamisole (M1) diffusion extracellular to periplasm, no gene assigned.
- 4-Hydroxymethamphetamine Glucuronide [extracellular space] ⇌ 4-Hydroxymethamphetamine Glucuronide [periplasm]. 4-Hydroxymethamphetamine Glucuronide diffusion extracellular to periplasm, no gene assigned.
- 4-Hydroxymethamphetamine Glucuronide [periplasm] + H+ [periplasm] → 4-Hydroxymethamphetamine Glucuronide [cytosol] + H+ [cytosol]. Glucuronate transport in via proton symport 4-Hydroxymethamphetamine Glucuronide, periplasmatic, no gene assigned.
- 4-Hydroxymethamphetamine [cytosol] → 4-Hydroxymethamphetamine [periplasm]. beta-glucuronidase reaction product export 4-Hydroxymethamphetamine, periplasmatic, no gene assigned.
- 4-Hydroxymethamphetamine [extracellular space] ⇌ 4-Hydroxymethamphetamine [periplasm]. 4-Hydroxymethamphetamine diffusion extracellular to periplasm, no gene assigned.
- 4-Hydroxypropranolol Glucuronide [extracellular space] ⇌ 4-Hydroxypropranolol Glucuronide [periplasm]. 4-Hydroxypropranolol Glucuronide diffusion extracellular to periplasm, no gene assigned.
- 4-Hydroxypropranolol Glucuronide [periplasm] + H+ [periplasm] → 4-Hydroxypropranolol Glucuronide [cytosol] + H+ [cytosol]. Glucuronate transport in via proton symport 4-Hydroxypropranolol Glucuronide, periplasmatic, no gene assigned.
- 4-Hydroxypropanolol [cytosol] → 4-Hydroxypropanolol [periplasm]. beta-glucuronidase reaction product export 4-Hydroxypropanolol, periplasmatic, no gene assigned.
- 4-Hydroxypropanolol [extracellular space] ⇌ 4-Hydroxypropanolol [periplasm]. 4-Hydroxypropanolol diffusion extracellular to periplasm, no gene assigned.
- 4-Hydroxy Triazolam Glucuronide [extracellular space] ⇌ 4-Hydroxy Triazolam Glucuronide [periplasm]. 4-Hydroxy Triazolam Glucuronide diffusion extracellular to periplasm, no gene assigned.
- 4-Hydroxy Triazolam Glucuronide [periplasm] + H+ [periplasm] → 4-Hydroxy Triazolam Glucuronide [cytosol] + H+ [cytosol]. Glucuronate transport in via proton symport 4-Hydroxy Triazolam Glucuronide, periplasmatic, no gene assigned.
- 4-Hydroxytriazolam [cytosol] → 4-Hydroxytriazolam [periplasm]. beta-glucuronidase reaction product export 4-Hydroxytriazolam, periplasmatic, no gene assigned.
- 4-Hydroxytriazolam [extracellular space] ⇌ 4-Hydroxytriazolam [periplasm]. 4-Hydroxytriazolam diffusion extracellular to periplasm, no gene assigned.
- 4-Hydroxyvoriconazole Glucuronide [extracellular space] ⇌ 4-Hydroxyvoriconazole Glucuronide [periplasm]. 4-Hydroxyvoriconazole Glucuronide diffusion extracellular to periplasm, no gene assigned.
- 4-Hydroxyvoriconazole Glucuronide [periplasm] + H+ [periplasm] → 4-Hydroxyvoriconazole Glucuronide [cytosol] + H+ [cytosol]. Glucuronate transport in via proton symport 4-Hydroxyvoriconazole Glucuronide, periplasmatic, no gene assigned.
- 4-Hydroxyvoriconazole [cytosol] → 4-Hydroxyvoriconazole [periplasm]. beta-glucuronidase reaction product export 4-Hydroxyvoriconazole, periplasmatic, no gene assigned.
- 4-Hydroxyvoriconazole [extracellular space] ⇌ 4-Hydroxyvoriconazole [periplasm]. 4-Hydroxyvoriconazole diffusion extracellular to periplasm, no gene assigned.
- 5-Aminosalicylic Acid (Mesalamine) [extracellular space] ⇌ 5-Aminosalicylic Acid (Mesalamine) [periplasm]. 5-aminosalicylic acid (Mesalamine) diffusion extracellular to periplasm, no gene assigned.
- 5-Aminosalicylic Acid (Mesalamine) [periplasm] ⇌ 5-Aminosalicylic Acid (Mesalamine) [cytosol]. 5-aminosalicylic acid permease, periplasmatic, no gene assigned.
- 5-Fluorouracil [extracellular space] ⇌ 5-Fluorouracil [periplasm]. 5-Fluorouracil diffusion extracellular to periplasm, no gene assigned.
- 5-Fluorouracil [periplasm] ⇌ 5-Fluorouracil [cytosol]. 5-Fluorouracil transport via Faciliated Diffusion, periplasmatic, no gene assigned.
- 5-Methyltetrahydrofolate [extracellular space] ⇌ 5-Methyltetrahydrofolate [periplasm]. 5-Methyltetrahydrofolate diffusion extracellular to periplasm, no gene assigned.
- 5-hydroxy-fluvastatin-glucuronide [extracellular space] ⇌ 5-hydroxy-fluvastatin-glucuronide [periplasm]. 5-hydroxy-fluvastatin-glucuronide diffusion extracellular to periplasm, no gene assigned.
- 5-hydroxy-fluvastatin-glucuronide [periplasm] + H+ [periplasm] → 5-hydroxy-fluvastatin-glucuronide [cytosol] + H+ [cytosol]. Glucuronate transport in via proton symport 5-hydroxy-fluvastatin-glucuronide, periplasmatic, no gene assigned.
- 5-hydroxy-fluvastatin [cytosol] → 5-hydroxy-fluvastatin [periplasm]. beta-glucuronidase reaction product export 5-hydroxy-fluvastatin, periplasmatic, no gene assigned.
- 5-hydroxy-fluvastatin [extracellular space] ⇌ 5-hydroxy-fluvastatin [periplasm]. 5-hydroxy-fluvastatin diffusion extracellular to periplasm, no gene assigned.
- 5-Hydroxy-Sulfapyridine-O-Glucuronide [extracellular space] ⇌ 5-Hydroxy-Sulfapyridine-O-Glucuronide [periplasm]. 5-Hydroxy-Sulfapyridine-O-Glucuronide diffusion extracellular to periplasm, no gene assigned.
- 5-Hydroxy-Sulfapyridine-O-Glucuronide [periplasm] + H+ [periplasm] → 5-Hydroxy-Sulfapyridine-O-Glucuronide [cytosol] + H+ [cytosol]. Glucuronate transport in via proton symport 5-Hydroxy-Sulfapyridine-O-Glucuronide, periplasmatic, no gene assigned.
- 5-Hydroxy-Sulfapyridine [cytosol] → 5-Hydroxy-Sulfapyridine [periplasm]. beta-glucuronidase reaction product export 5-Hydroxy-Sulfapyridine, periplasmatic, no gene assigned.
- 5-Hydroxy-Sulfapyridine [extracellular space] ⇌ 5-Hydroxy-Sulfapyridine [periplasm]. 5-Hydroxy-Sulfapyridine diffusion extracellular to periplasm, no gene assigned.
- 6-beta-OH-gliclazide-glucuronide [extracellular space] ⇌ 6-beta-OH-gliclazide-glucuronide [periplasm]. 6-beta-OH-gliclazide-glucuronide diffusion extracellular to periplasm, no gene assigned.
- 6-beta-OH-gliclazide-glucuronide [periplasm] + H+ [periplasm] → 6-beta-OH-gliclazide-glucuronide [cytosol] + H+ [cytosol]. Glucuronate transport in via proton symport 6-beta-OH-gliclazide-glucuronide, periplasmatic, no gene assigned.
- 6-beta-OH-gliclazide [cytosol] → 6-beta-OH-gliclazide [periplasm]. beta-glucuronidase reaction product export 6-beta-OH-gliclazide, periplasmatic, no gene assigned.
- 6-beta-OH-gliclazide [extracellular space] ⇌ 6-beta-OH-gliclazide [periplasm]. 6-beta-OH-gliclazide diffusion extracellular to periplasm, no gene assigned.
- 6-hydroxy-fluvastatin-glucuronide [extracellular space] ⇌ 6-hydroxy-fluvastatin-glucuronide [periplasm]. 6-hydroxy-fluvastatin-glucuronide diffusion extracellular to periplasm, no gene assigned.
- 6-hydroxy-fluvastatin-glucuronide [periplasm] + H+ [periplasm] → 6-hydroxy-fluvastatin-glucuronide [cytosol] + H+ [cytosol]. Glucuronate transport in via proton symport 6-hydroxy-fluvastatin-glucuronide, periplasmatic, no gene assigned.
- 6-hydroxy-fluvastatin [cytosol] → 6-hydroxy-fluvastatin [periplasm]. beta-glucuronidase reaction product export 6-hydroxy-fluvastatin, periplasmatic, no gene assigned.
- 6-hydroxy-fluvastatin [extracellular space] ⇌ 6-hydroxy-fluvastatin [periplasm]. 6-hydroxy-fluvastatin diffusion extracellular to periplasm, no gene assigned.
- 7-Aminoclonazepam [extracellular space] ⇌ 7-Aminoclonazepam [periplasm]. 7-Aminoclonazepam diffusion extracellular to periplasm, no gene assigned.
- 7-beta-OH-gliclazide-glucuronide [extracellular space] ⇌ 7-beta-OH-gliclazide-glucuronide [periplasm]. 7-beta-OH-gliclazide-glucuronide diffusion extracellular to periplasm, no gene assigned.
- 7-beta-OH-gliclazide-glucuronide [periplasm] + H+ [periplasm] → 7-beta-OH-gliclazide-glucuronide [cytosol] + H+ [cytosol]. Glucuronate transport in via proton symport (in),7-beta-OH-gliclazide-glucuronide, periplasmatic, no gene assigned.
- 7-beta-OH-gliclazide [cytosol] → 7-beta-OH-gliclazide [periplasm]. beta-glucuronidase reaction product export,7-beta-OH-gliclazide, periplasmatic, no gene assigned.
- 7-beta-OH-gliclazide [extracellular space] ⇌ 7-beta-OH-gliclazide [periplasm]. 7-beta-OH-gliclazide diffusion extracellular to periplasm, no gene assigned.
- 7-Dehydrochenodeoxycholate [extracellular space] ⇌ 7-Dehydrochenodeoxycholate [periplasm]. 7-Dehydrochenodeoxycholate diffusion extracellular to periplasm, no gene assigned.
- 3alpha,12alpha-Dihydroxy-7-oxo-5beta-cholanate [extracellular space] ⇌ 3alpha,12alpha-Dihydroxy-7-oxo-5beta-cholanate [periplasm]. 3alpha,12alpha-Dihydroxy-7-oxo-5beta-cholanate diffusion extracellular to periplasm, no gene assigned.
- 3alpha,12alpha-Dihydroxy-7-oxo-5beta-cholanate [periplasm] + H+ [periplasm] ⇌ 3alpha,12alpha-Dihydroxy-7-oxo-5beta-cholanate [cytosol] + H+ [cytosol]. Bile acid transport, 7-Dehydrocholate, periplasmatic, no gene assigned.
- 7-hydroxy-Efavirenz Glucuronide [extracellular space] ⇌ 7-hydroxy-Efavirenz Glucuronide [periplasm]. 7-hydroxy-Efavirenz Glucuronide diffusion extracellular to periplasm, no gene assigned.
- 7-hydroxy-Efavirenz Glucuronide [periplasm] + H+ [periplasm] → 7-hydroxy-Efavirenz Glucuronide [cytosol] + H+ [cytosol]. Glucuronate transport in via proton symport 7-hydroxy-Efavirenz Glucuronide, periplasmatic, no gene assigned.
- 7-hydroxy-Efavirenz [cytosol] → 7-hydroxy-Efavirenz [periplasm]. beta-glucuronidase reaction product export 7-hydroxy-Efavirenz, periplasmatic, no gene assigned.
- 7-hydroxy-Efavirenz [extracellular space] ⇌ 7-hydroxy-Efavirenz [periplasm]. 7-hydroxy-Efavirenz diffusion extracellular to periplasm, no gene assigned.
- 8,14-Dihydroxyefavirenz Glucuronide [extracellular space] ⇌ 8,14-Dihydroxyefavirenz Glucuronide [periplasm]. 8,14-Dihydroxyefavirenz Glucuronide diffusion extracellular to periplasm, no gene assigned.
- 8,14-Dihydroxyefavirenz Glucuronide [periplasm] + H+ [periplasm] → 8,14-Dihydroxyefavirenz Glucuronide [cytosol] + H+ [cytosol]. Glucuronate transport in via proton symport 8 14-Dihydroxyefavirenz Glucuronide, periplasmatic, no gene assigned.
- 8,14-Dihydroxyefavirenz [cytosol] → 8,14-Dihydroxyefavirenz [periplasm]. beta-glucuronidase reaction product export 8 14-Dihydroxyefavirenz, periplasmatic, no gene assigned.
- 8,14-Dihydroxyefavirenz [extracellular space] ⇌ 8,14-Dihydroxyefavirenz [periplasm]. 8,14-Dihydroxyefavirenz diffusion extracellular to periplasm, no gene assigned.
- 8-hydroxy-Efavirenz Glucuronide [extracellular space] ⇌ 8-hydroxy-Efavirenz Glucuronide [periplasm]. 8-hydroxy-Efavirenz Glucuronide diffusion extracellular to periplasm, no gene assigned.
- 8-hydroxy-Efavirenz Glucuronide [periplasm] + H+ [periplasm] → 8-hydroxy-Efavirenz Glucuronide [cytosol] + H+ [cytosol]. Glucuronate transport in via proton symport 8-hydroxy-Efavirenz Glucuronide, periplasmatic, no gene assigned.
- 8-hydroxy-Efavirenz [cytosol] → 8-hydroxy-Efavirenz [periplasm]. beta-glucuronidase reaction product export 8-hydroxy-Efavirenz, periplasmatic, no gene assigned.
- 8-hydroxy-Efavirenz [extracellular space] ⇌ 8-hydroxy-Efavirenz [periplasm]. 8-hydroxy-Efavirenz diffusion extracellular to periplasm, no gene assigned.
- N-Acetyl-5-Aminosalicylic Acid [cytosol] ⇌ N-Acetyl-5-Aminosalicylic Acid [periplasm]. N-Acetyl-5-Aminosalicylic Acid permease, periplasmatic, no gene assigned.
- N-Acetyl-5-Aminosalicylic Acid [extracellular space] ⇌ N-Acetyl-5-Aminosalicylic Acid [periplasm]. N-Acetyl-5-Aminosalicylic Acid diffusion extracellular to periplasm, no gene assigned.
- Acetoacetate [extracellular space] ⇌ Acetoacetate [periplasm]. acetoacetate diffusion extracellular to periplasm, no gene assigned.
- Acetoacetate [periplasm] + H+ [periplasm] ⇌ Acetoacetate [cytosol] + H+ [cytosol]. Acetoacetate Transport via Proton Symport, periplasmatic, no gene assigned.
- Acetaldehyde [extracellular space] ⇌ Acetaldehyde [periplasm]. acetaldehyde diffusion extracellular to periplasm, no gene assigned.
- Acetaldehyde [periplasm] ⇌ Acetaldehyde [cytosol]. Acetaldehyde Reversible Transport, periplasmatic, no gene assigned.
- N-acetyl-D-glucosamine [extracellular space] ⇌ N-acetyl-D-glucosamine [periplasm]. N-acetyl-D-glucosamine diffusion extracellular to periplasm, no gene assigned.
- N-acetyl-D-glucosamine [periplasm] + Phosphoenolpyruvate [cytosol] → N-acetyl-D-glucosamine 6-phosphate(2-) [cytosol] + Pyruvate [cytosol]. N-Acetyl-D-glucosamine transport via PEP:Pyr PTS, periplasmatic, no gene assigned.
- N-Acetylisoniazid [cytosol] ⇌ N-Acetylisoniazid [periplasm]. N-Acetylisoniazid permease, periplasmatic, no gene assigned.
- N-Acetylisoniazid [extracellular space] ⇌ N-Acetylisoniazid [periplasm]. N-Acetylisoniazid diffusion extracellular to periplasm, no gene assigned.
- Acetaminophen glucuronide [extracellular space] ⇌ Acetaminophen glucuronide [periplasm]. Acetaminophen glucuronide diffusion extracellular to periplasm, no gene assigned.
- Acetaminophen glucuronide [periplasm] + H+ [periplasm] → Acetaminophen glucuronide [cytosol] + H+ [cytosol]. Glucuronate transport in via proton symport Acetaminophen glucuronide, periplasmatic, no gene assigned.
- Acetaminophen Glucuronide [extracellular space] ⇌ Acetaminophen Glucuronide [periplasm]. Acetaminophen Glucuronide diffusion extracellular to periplasm, no gene assigned.
- Acetaminophen Glucuronide [periplasm] + H+ [periplasm] → Acetaminophen Glucuronide [cytosol] + H+ [cytosol]. Glucuronate transport in via proton symport Acetaminophen Glucuronide, periplasmatic, no gene assigned.
- acetaminophen/ paracetamol [cytosol] → acetaminophen/ paracetamol [periplasm]. beta-glucuronidase reaction product export Acetaminophen, periplasmatic, no gene assigned.
- acetaminophen/ paracetamol [extracellular space] ⇌ acetaminophen/ paracetamol [periplasm]. acetaminophen/ paracetamol diffusion extracellular to periplasm, no gene assigned.
- Acetyl 4-Aminobenzoylglycine Glucuronide [extracellular space] ⇌ Acetyl 4-Aminobenzoylglycine Glucuronide [periplasm]. Acetyl 4-Aminobenzoylglycine Glucuronide diffusion extracellular to periplasm, no gene assigned.
- Acetyl 4-Aminobenzoylglycine Glucuronide [periplasm] + H+ [periplasm] → Acetyl 4-Aminobenzoylglycine Glucuronide [cytosol] + H+ [cytosol]. Glucuronate transport in via proton symport Acetyl 4-Aminobenzoylglycine Glucuronide, periplasmatic, no gene assigned.
- Acetyl 4-Aminobenzoylglycine [cytosol] → Acetyl 4-Aminobenzoylglycine [periplasm]. beta-glucuronidase reaction product export Acetyl 4-Aminobenzoylglycine, periplasmatic, no gene assigned.
- Acetyl 4-Aminobenzoylglycine [extracellular space] ⇌ Acetyl 4-Aminobenzoylglycine [periplasm]. Acetyl 4-Aminobenzoylglycine diffusion extracellular to periplasm, no gene assigned.
- Acetate [extracellular space] ⇌ Acetate [periplasm]. acetate diffusion extracellular to periplasm, no gene assigned.
- Acetate [periplasm] ⇌ Acetate [cytosol]. acetate transporter, periplasmatic, no gene assigned.
- Adenosine [extracellular space] ⇌ Adenosine [periplasm]. Adenosine diffusion extracellular to periplasm, no gene assigned.
- Adenosine [periplasm] + H+ [periplasm] ⇌ Adenosine [cytosol] + H+ [cytosol]. Adenosine Transport Cnt3, periplasmatic, no gene assigned.
- Adenosylcobalamin [extracellular space] ⇌ Adenosylcobalamin [periplasm]. Adenosylcobalamin diffusion extracellular to periplasm, no gene assigned.
- Adenosylcobalamin [periplasm] + ATP [cytosol] + H2O [cytosol] → Adenosylcobalamin [cytosol] + ADP [cytosol] + H+ [cytosol] + phosphate [cytosol]. Adenosylcobalamin transport via ABC system, periplasmatic, no gene assigned.
- Adenosylcobalamin [cytosol] → Adenosylcobalamin [periplasm]. Release of B12 by SIMPle Diffusion, periplasmatic, no gene assigned.
- 2-Oxoglutarate [extracellular space] ⇌ 2-Oxoglutarate [periplasm]. 2-Oxoglutarate diffusion extracellular to periplasm, no gene assigned.
- 2-Oxoglutarate [periplasm] + H+ [periplasm] ⇌ 2-Oxoglutarate [cytosol] + H+ [cytosol]. 2-oxoglutarate reversible transport via symport, periplasmatic, no gene assigned.
- L-alanyl-L-aspartate [extracellular space] ⇌ L-alanyl-L-aspartate [periplasm]. L-alanyl-L-aspartate diffusion extracellular to periplasm, no gene assigned.

Subsystem: Transport, periplasmatic